One subsystem of Lactobacillus salivarius strain JCM 1040 (Tjmoutinho/Lactobacillus), a genome-scale metabolic model of Ligilactobacillus salivarius: 4 reactions and 1 gene.
The model file names no subsystems; reactions are grouped by the subsystem or pathway that their identifiers have in BiGG, VMH, KEGG or MetaCyc, so a group may be only a fragment of its pathway.

reaction | equation | compartment | EC | gene rule | PMID
rxn07312 | S-Adenosyl-L-methionine + Cycloartenol ⇌ S-Adenosyl-homocysteine + H+ + 24-Methylenecycloartanol | cytosol | 2.1.1.41 | 1624__SBML_DOT7SBML_DOT__peg_._1678 | -
S-Adenosyl-L-methionine:zymosterol C-methyltransferase | S-Adenosyl-L-methionine + Zymosterol ⇌ S-Adenosyl-homocysteine + H+ + Fecosterol | cytosol | 2.1.1.41 | 1624__SBML_DOT7SBML_DOT__peg_._1678 | -
(S)-2,3-Epoxysqualene mutase (cyclizing, lanosterol-forming) | Lanosterol → Squalene 2,3-oxide | cytosol | 5.4.99.7 | - | -
squalene,NADPH:oxygen oxidoreductase (2,3-epoxidizing) | H2O + NADP + Squalene 2,3-oxide → NADPH + O2 + H+ + Supraene | cytosol | 1.14.13.132, 1.14.99.7 | - | -

Subsystem: Steroid biosynthesis